KBase model GCF_000265405.1: Pantothenate and CoA biosynthesis
Organism: Belliella baltica DSM 15883
11 reactions and 9 genes.
The model file names no subsystems; reactions are grouped by the subsystem or pathway that their identifiers have in BiGG, VMH, KEGG or MetaCyc, so a group may be only a fragment of its pathway.

reaction | equation | compartment | EC | gene rule | PMID
rxn06022_c0: [Acyl-carrier-protein] 4'-pantetheine-phosphohydrolase | H2O + ACP ⇌ 2 H+ + Phosphopantetheine + apo-ACP | cytosol | 3.1.4.14 | BELBA_RS18085 | -
rxn02175_c0: ATP:pantetheine-4'-phosphate adenylyltransferase | ATP + Phosphopantetheine ⇌ PPi + Dephospho-CoA | cytosol | 2.7.7.3 | BELBA_RS11215 | -
rxn00100_c0: ATP:dephospho-CoA 3'-phosphotransferase | ATP + Dephospho-CoA → ADP + CoA + H+ | cytosol | 2.7.1.24 | BELBA_RS02590 | -
rxn12510_c0: ATP:pantothenate 4'-phosphotransferase | ATP + PAN ⇌ ADP + H+ + 4-phosphopantothenate | cytosol | 2.7.1.33 | BELBA_RS02980 and BELBA_RS05750 | -
rxn09177_c0: (R)-4'-Phosphopantothenate:L-cysteine ligase | CTP + L-Cysteine + 4-phosphopantothenate → PPi + CMP + 2 H+ + (R)-4'-Phosphopantothenoyl-L-cysteine | cytosol | 6.3.2.5 | BELBA_RS01965 | -
rxn02341_c0: N-[(R)-4'-Phosphopantothenoyl]-L-cysteine carboxy-lyase | H+ + (R)-4'-Phosphopantothenoyl-L-cysteine → CO2 + Phosphopantetheine | cytosol | 4.1.1.36 | BELBA_RS01965 | -
rxn12512_c0: (R)-4'-Phosphopantothenate:L-cysteine ligase | ATP + L-Cysteine + 4-phosphopantothenate → PPi + AMP + 2 H+ + (R)-4'-Phosphopantothenoyl-L-cysteine | cytosol | 6.3.2.5, 6.3.2.51 | BELBA_RS01965 | -
rxn01790_c0: (R)-Pantoate:NADP+ 2-oxidoreductase | NADP + Pantoate ⇌ NADPH + H+ + 2-Dehydropantoate | cytosol | 1.1.1.169 | BELBA_RS02065 | -
rxn00912_c0: 5,10-Methylenetetrahydrofolate:3-methyl-2-oxobutanoate hydroxymethyltransferase | H2O + 3-Methyl-2-oxobutanoate + 5-10-Methylenetetrahydrofolate ⇌ Tetrahydrofolate + 2-Dehydropantoate | cytosol | 2.1.2.11 | BELBA_RS07820 | -
rxn02186_c0: 2,3-Dihydroxy-3-methylbutanoate:NADP+ oxidoreductase (isomerizing) | NADPH + H+ + ALCTT ⇌ NADP + 2,3-Dihydroxy-isovalerate | cytosol | 1.1.1.86 | BELBA_RS02065 | -
rxn00898_c0: 2,3-Dihydroxy-3-methylbutanoate hydro-lyase | 2,3-Dihydroxy-isovalerate → H2O + 3-Methyl-2-oxobutanoate | cytosol | 4.2.1.9 | BELBA_RS02080 | -

Genes: BELBA_RS01965, BELBA_RS02080, BELBA_RS02590, BELBA_RS11215, BELBA_RS18085, BELBA_RS02980, BELBA_RS05750, BELBA_RS02065, BELBA_RS07820